Penicillin and cephalosporin biosynthesis in Erwinia amylovora (strain CFBP1430)
Subsystem of Path2Models BMID000000140828, a genome-scale metabolic model of Erwinia amylovora (strain CFBP1430). It holds 1 reaction and 1 gene.
The model assigns no subsystems; reactions are grouped by the KEGG pathway of their KEGG reaction, so a group may be only a fragment of its pathway. Arrows are two-way because the pipeline did not curate directions.

1. Penicillin hydrolase, EC 3.5.2.6
   H2O + penicillin <-> penicilloic acid  (intracellular)
   Genes: EAMY_0516